Biosynthesis of secondary metabolites - Chromobacterium phragmitis IIBBL 274-1 (part 1 of 3)
KEGG pathway chrb01110
Organism: Chromobacterium phragmitis IIBBL 274-1 (Prokaryotes > Bacteria > Betaproteobacteria > Chromobacterium)
Derived from the reference map by orthology, which does not show that the pathway is active here.
Class: Pathway map

Heme biosynthesis, plants and bacteria, glutamate => heme (module M00121, complete in this genome)
1. L-Glutamate <=> L-Glutamyl-tRNA(Glu). tRNA(Glu) + L-Glutamate + ATP <=> L-Glutamyl-tRNA(Glu) + Diphosphate + AMP (R05578, EC 6.1.1.17). Catalysed by glutamyl-tRNA synthetase: DK843_22345.
2. L-Glutamyl-tRNA(Glu) <=> (S)-4-Amino-5-oxopentanoate. L-Glutamyl-tRNA(Glu) + NADPH + H+ <=> (S)-4-Amino-5-oxopentanoate + tRNA(Glu) + NADP+ (R04109, EC 1.2.1.70). Catalysed by glutamyl-tRNA reductase: DK843_14495.
3. (S)-4-Amino-5-oxopentanoate <=> 5-Aminolevulinate. 5-Aminolevulinate <=> (S)-4-Amino-5-oxopentanoate (R02272, EC 5.4.3.8). Catalysed by glutamate-1-semialdehyde 2,1-aminomutase: DK843_03965, hemL (DK843_14550), DK843_16890, DK843_19275.
4. 5-Aminolevulinate <=> Porphobilinogen. 2 5-Aminolevulinate <=> Porphobilinogen + 2 H2O (R00036, EC 4.2.1.24). Catalysed by porphobilinogen synthase: DK843_21035.
5. Porphobilinogen <=> Hydroxymethylbilane. 4 Porphobilinogen + H2O <=> Hydroxymethylbilane + 4 Ammonia (R00084, EC 2.5.1.61). Catalysed by hydroxymethylbilane synthase: DK843_14630.
6. Hydroxymethylbilane <=> Uroporphyrinogen III. Hydroxymethylbilane <=> Uroporphyrinogen III + H2O (R03165, EC 4.2.1.75). Catalysed by uroporphyrinogen-III synthase: DK843_14640.
7. Uroporphyrinogen III <=> Coproporphyrinogen III. Uroporphyrinogen III <=> Coproporphyrinogen III + 4 CO2 (R03197, EC 4.1.1.37). Catalysed by uroporphyrinogen decarboxylase: DK843_18610.
8. Coproporphyrinogen III <=> Protoporphyrinogen IX. Coproporphyrinogen III + Oxygen <=> Protoporphyrinogen IX + 2 CO2 + 2 H2O (R03220, EC 1.3.3.3). Catalysed by coproporphyrinogen III oxidase: DK843_11075. Alternatively: Coproporphyrinogen III + 2 S-Adenosyl-L-methionine <=> Protoporphyrinogen IX + 2 CO2 + 2 L-Methionine + 2 5'-Deoxyadenosine (R06895, EC 1.3.98.3). Catalysed by oxygen-independent coproporphyrinogen III oxidase: hemN (DK843_08800).
9. Protoporphyrinogen IX => Protoporphyrin. Protoporphyrinogen IX + 3 Oxygen <=> Protoporphyrin + 3 Hydrogen peroxide (R03222, EC 1.3.3.4). Catalysed by protoporphyrinogen/coproporphyrinogen III oxidase: hemG (DK843_21060). Alternatively: Protoporphyrinogen IX + 3 Acceptor <=> Protoporphyrin + 3 Reduced acceptor (R12605, EC 1.3.99.-). Catalysed by protoporphyrinogen IX oxidase: DK843_14275.
10. Protoporphyrin <=> Heme. Protoporphyrin + Fe2+ <=> Heme + 2 H+ (R00310, EC 4.98.1.1). Catalysed by protoporphyrin/coproporphyrin ferrochelatase: DK843_02550.

Valine/isoleucine biosynthesis, pyruvate => valine / 2-oxobutanoate => isoleucine (module M00019, complete in this genome)
1. Pyruvate <=> (S)-2-Acetolactate. (S)-2-Acetolactate + CO2 <=> 2 Pyruvate (R00226, EC 2.2.1.6). Catalysed by acetolactate synthase I/II/III large subunit: ilvB (DK843_11865); acetolactate synthase I/III small subunit: DK843_11860.
2. (S)-2-Acetolactate <=> 3-Hydroxy-3-methyl-2-oxobutanoic acid (R05071, EC 1.1.1.86). Catalysed by ketol-acid reductoisomerase: DK843_11855.
3. 3-Hydroxy-3-methyl-2-oxobutanoic acid <=> (R)-2,3-Dihydroxy-3-methylbutanoate. (R)-2,3-Dihydroxy-3-methylbutanoate + NADP+ <=> 3-Hydroxy-3-methyl-2-oxobutanoic acid + NADPH + H+ (R04440, EC 1.1.1.86). Catalysed by ketol-acid reductoisomerase: DK843_11855.
- Alternative to steps 2-3: (S)-2-Acetolactate => (R)-2,3-Dihydroxy-3-methylbutanoate. (R)-2,3-Dihydroxy-3-methylbutanoate + NADP+ <=> (S)-2-Acetolactate + NADPH + H+ (R04439, EC 1.1.1.86). Catalysed by ketol-acid reductoisomerase: DK843_11855.
4. (R)-2,3-Dihydroxy-3-methylbutanoate <=> 3-Methyl-2-oxobutanoic acid. (R)-2,3-Dihydroxy-3-methylbutanoate <=> 3-Methyl-2-oxobutanoic acid + H2O (R04441, EC 4.2.1.9). Catalysed by dihydroxy-acid dehydratase: DK843_19485.
5. 3-Methyl-2-oxobutanoic acid <=> L-Valine. L-Valine + 2-Oxoglutarate <=> 3-Methyl-2-oxobutanoic acid + L-Glutamate (R01214, EC 2.6.1.42). Catalysed by branched-chain amino acid aminotransferase: DK843_00725.
6. New starting compound: 2-Oxobutanoate <=> (S)-2-Aceto-2-hydroxybutanoate. Pyruvate + 2-Oxobutanoate <=> (S)-2-Aceto-2-hydroxybutanoate + CO2 (R08648, EC 2.2.1.6). Catalysed by acetolactate synthase I/II/III large subunit: ilvB; acetolactate synthase I/III small subunit: DK843_11860.
7. (S)-2-Aceto-2-hydroxybutanoate <=> (R)-3-Hydroxy-3-methyl-2-oxopentanoate (R05069, EC 1.1.1.86). Catalysed by ketol-acid reductoisomerase: DK843_11855.
8. (R)-3-Hydroxy-3-methyl-2-oxopentanoate <=> (R)-2,3-Dihydroxy-3-methylpentanoate. (R)-2,3-Dihydroxy-3-methylpentanoate + NADP+ <=> (R)-3-Hydroxy-3-methyl-2-oxopentanoate + NADPH + H+ (R05068, EC 1.1.1.86). Catalysed by ketol-acid reductoisomerase: DK843_11855.
9. (R)-2,3-Dihydroxy-3-methylpentanoate <=> (S)-3-Methyl-2-oxopentanoic acid. (R)-2,3-Dihydroxy-3-methylpentanoate <=> (S)-3-Methyl-2-oxopentanoic acid + H2O (R05070, EC 4.2.1.9). Catalysed by dihydroxy-acid dehydratase: DK843_19485.
10. (S)-3-Methyl-2-oxopentanoic acid <=> L-Isoleucine. L-Isoleucine + 2-Oxoglutarate <=> (S)-3-Methyl-2-oxopentanoic acid + L-Glutamate (R02199, EC 2.6.1.42). Catalysed by branched-chain amino acid aminotransferase: DK843_00725.

Histidine biosynthesis, PRPP => histidine (module M00026, complete in this genome)
1. 5-Phospho-alpha-D-ribose 1-diphosphate <=> 1-(5-Phospho-D-ribosyl)-ATP. 1-(5-Phospho-D-ribosyl)-ATP + Diphosphate <=> ATP + 5-Phospho-alpha-D-ribose 1-diphosphate (R01071, EC 2.4.2.17). Catalysed by ATP phosphoribosyltransferase: DK843_11745; ATP phosphoribosyltransferase regulatory subunit: DK843_08125.
2. 1-(5-Phospho-D-ribosyl)-ATP <=> Phosphoribosyl-AMP. 1-(5-Phospho-D-ribosyl)-ATP + H2O <=> Phosphoribosyl-AMP + Diphosphate (R04035, EC 3.6.1.31). Catalysed by phosphoribosyl-ATP pyrophosphohydrolase: DK843_11700.
3. Phosphoribosyl-AMP <=> 5-(5-Phospho-D-ribosylaminoformimino)-1-(5-phosphoribosyl)-imidazole-4-carboxamide. Phosphoribosyl-AMP + H2O <=> 5-(5-Phospho-D-ribosylaminoformimino)-1-(5-phosphoribosyl)-imidazole-4-carboxamide (R04037, EC 3.5.4.19). Catalysed by phosphoribosyl-AMP cyclohydrolase: DK843_11705.
4. 5-(5-Phospho-D-ribosylaminoformimino)-1-(5-phosphoribosyl)-imidazole-4-carboxamide <=> N-(5'-Phospho-D-1'-ribulosylformimino)-5-amino-1-(5''-phospho-D-ribosyl)-4-imidazolecarboxamide (R04640, EC 5.3.1.16). Catalysed by phosphoribosylformimino-5-aminoimidazole carboxamide ribotide isomerase: DK843_11715.
5. N-(5'-Phospho-D-1'-ribulosylformimino)-5-amino-1-(5''-phospho-D-ribosyl)-4-imidazolecarboxamide <=> D-erythro-1-(Imidazol-4-yl)glycerol 3-phosphate. N-(5'-Phospho-D-1'-ribulosylformimino)-5-amino-1-(5''-phospho-D-ribosyl)-4-imidazolecarboxamide + L-Glutamine <=> D-erythro-1-(Imidazol-4-yl)glycerol 3-phosphate + 1-(5'-Phosphoribosyl)-5-amino-4-imidazolecarboxamide + L-Glutamate (R04558, EC 4.3.2.10). Catalysed by imidazole glycerol-phosphate synthase subunit HisF: DK843_11710; imidazole glycerol-phosphate synthase subunit HisH: DK843_11720.
6. D-erythro-1-(Imidazol-4-yl)glycerol 3-phosphate <=> 3-(Imidazol-4-yl)-2-oxopropyl phosphate. D-erythro-1-(Imidazol-4-yl)glycerol 3-phosphate <=> 3-(Imidazol-4-yl)-2-oxopropyl phosphate + H2O (R03457, EC 4.2.1.19). Catalysed by imidazoleglycerol-phosphate dehydratase: DK843_11725.
7. 3-(Imidazol-4-yl)-2-oxopropyl phosphate <=> L-Histidinol phosphate. L-Histidinol phosphate + 2-Oxoglutarate <=> 3-(Imidazol-4-yl)-2-oxopropyl phosphate + L-Glutamate (R03243, EC 2.6.1.9). Catalysed by histidinol-phosphate aminotransferase: DK843_11730, DK843_14710.
8. L-Histidinol phosphate <=> L-Histidinol. L-Histidinol phosphate + H2O <=> L-Histidinol + Orthophosphate (R03013, EC 3.1.3.15). Catalysed by histidinol-phosphatase: DK843_08640.
9. L-Histidinol <=> L-Histidinal. L-Histidinol + NAD+ <=> L-Histidinal + NADH + H+ (R03012, EC 1.1.1.23). Catalysed by histidinol dehydrogenase: hisD (DK843_11740).
10. L-Histidinal <=> L-Histidine. L-Histidinal + H2O + NAD+ <=> L-Histidine + NADH + H+ (R01163, EC 1.1.1.23). Catalysed by histidinol dehydrogenase: hisD.

Ubiquinone biosynthesis, prokaryotes, chorismate (+ polyprenyl-PP) => ubiquinol (module M00117, complete in this genome)
1. Chorismate <=> 4-Hydroxybenzoate. 4-Hydroxybenzoate + Pyruvate <=> Chorismate (R01302, EC 4.1.3.40). Catalysed by chorismate lyase: DK843_08610.
2. 4-Hydroxybenzoate + all-trans-Polyprenyl diphosphate <=> 4-Hydroxy-3-polyprenylbenzoate. all-trans-Polyprenyl diphosphate + 4-Hydroxybenzoate <=> 4-Hydroxy-3-polyprenylbenzoate + Diphosphate (R05000, EC 2.5.1.39). Catalysed by 4-hydroxybenzoate polyprenyltransferase: DK843_08615.
3. 4-Hydroxy-3-polyprenylbenzoate <=> 2-Polyprenylphenol. 2-Polyprenylphenol + CO2 <=> 4-Hydroxy-3-polyprenylbenzoate (R04985, EC 4.1.1.98). Catalysed by 4-hydroxy-3-polyprenylbenzoate decarboxylase: DK843_16455; flavin prenyltransferase: DK843_07095.
4. 2-Polyprenylphenol <=> 2-Polyprenyl-6-hydroxyphenol. 2-Polyprenylphenol + NADPH + H+ + Oxygen <=> 2-Polyprenyl-6-hydroxyphenol + NADP+ + H2O (R08768, EC 1.14.13.240). Catalysed by 2-polyprenylphenol 6-hydroxylase: DK843_05795.
5. 2-Polyprenyl-6-hydroxyphenol <=> 2-Polyprenyl-6-methoxyphenol. 2-Polyprenyl-6-hydroxyphenol + S-Adenosyl-L-methionine <=> 2-Polyprenyl-6-methoxyphenol + S-Adenosyl-L-homocysteine (R08769, EC 2.1.1.222). Catalysed by 2-polyprenyl-6-hydroxyphenyl methylase / 3-demethylubiquinone-9 3-methyltransferase: DK843_18150.
6. 2-Polyprenyl-6-methoxyphenol <=> 2-Methoxy-6-all-trans-polyprenyl-1,4-benzoquinol. 2-Polyprenyl-6-methoxyphenol + Oxygen <=> 2-Methoxy-6-all-trans-polyprenyl-1,4-benzoquinol + H2O (R12658, EC 1.14.13.-). Catalysed by 2-octaprenyl-6-methoxyphenol hydroxylase: DK843_05800.
7. 2-Methoxy-6-all-trans-polyprenyl-1,4-benzoquinol <=> 5-Methoxy-2-methyl-3-(all-trans-polyprenyl)benzene-1,4-diol. S-Adenosyl-L-methionine + 2-Methoxy-6-all-trans-polyprenyl-1,4-benzoquinol <=> S-Adenosyl-L-homocysteine + 5-Methoxy-2-methyl-3-(all-trans-polyprenyl)benzene-1,4-diol (R09737, EC 2.1.1.201). Catalysed by demethylmenaquinone methyltransferase / 2-methoxy-6-polyprenyl-1,4-benzoquinol methylase: DK843_17905.
8. 5-Methoxy-2-methyl-3-(all-trans-polyprenyl)benzene-1,4-diol <=> 3-Demethylubiquinol. 5-Methoxy-2-methyl-3-(all-trans-polyprenyl)benzene-1,4-diol + Reduced acceptor + Oxygen <=> 3-Demethylubiquinol + Acceptor + H2O (R12067, EC 1.14.99.60). Catalysed by 3-demethoxyubiquinol 3-hydroxylase: ubiF (DK843_18660); 3-demethoxyubiquinol 3-hydroxylase: DK843_07260.
9. 3-Demethylubiquinol <=> Ubiquinol. S-Adenosyl-L-methionine + 3-Demethylubiquinol <=> S-Adenosyl-L-homocysteine + Ubiquinol (R12657, EC 2.1.1.64). Catalysed by 2-polyprenyl-6-hydroxyphenyl methylase / 3-demethylubiquinone-9 3-methyltransferase: DK843_18150.

Siroheme biosynthesis, glutamyl-tRNA => siroheme (module M00846, complete in this genome)
1. L-Glutamyl-tRNA(Glu) <=> (S)-4-Amino-5-oxopentanoate. Reaction R04109 (DK843_14495), as in step 2 of module M00121.
2. (S)-4-Amino-5-oxopentanoate <=> 5-Aminolevulinate. Reaction R02272 (DK843_03965, hemL, DK843_16890, DK843_19275), as in step 3 of module M00121.
3. 5-Aminolevulinate <=> Porphobilinogen. Reaction R00036 (DK843_21035), as in step 4 of module M00121.
4. Porphobilinogen <=> Hydroxymethylbilane. Reaction R00084 (DK843_14630), as in step 5 of module M00121.
5. Hydroxymethylbilane <=> Uroporphyrinogen III. Reaction R03165 (DK843_14640), as in step 6 of module M00121.
6. Uroporphyrinogen III <=> Precorrin 2. 2 S-Adenosyl-L-methionine + Uroporphyrinogen III <=> 2 S-Adenosyl-L-homocysteine + Precorrin 2 (R03194, EC 2.1.1.107). Catalysed by uroporphyrin-III C-methyltransferase / precorrin-2 dehydrogenase / sirohydrochlorin ferrochelatase: cobA (DK843_10810); uroporphyrin-III C-methyltransferase: cobA (DK843_05440); uroporphyrin-III C-methyltransferase: DK843_14645.
7. Precorrin 2 <=> Sirohydrochlorin. Precorrin 2 + NAD+ <=> Sirohydrochlorin + NADH + H+ (R03947, EC 1.3.1.76). Catalysed by uroporphyrin-III C-methyltransferase / precorrin-2 dehydrogenase / sirohydrochlorin ferrochelatase: cobA.
8. Sirohydrochlorin <=> Siroheme. Siroheme + 2 H+ <=> Fe2+ + Sirohydrochlorin (R02864, EC 4.99.1.4). Catalysed by uroporphyrin-III C-methyltransferase / precorrin-2 dehydrogenase / sirohydrochlorin ferrochelatase: cobA.

Ubiquinone biosynthesis, O2-independent, prokaryotes, chorismate (+ polyprenyl-PP) => ubiquinol (module M00989, complete in this genome)
1. Chorismate <=> 4-Hydroxybenzoate. Reaction R01302 (DK843_08610), as in step 1 of module M00117.
2. 4-Hydroxybenzoate + all-trans-Polyprenyl diphosphate <=> 4-Hydroxy-3-polyprenylbenzoate. Reaction R05000 (DK843_08615), as in step 2 of module M00117.
3. 4-Hydroxy-3-polyprenylbenzoate <=> 2-Polyprenylphenol. Reaction R04985 (DK843_16455, DK843_07095), as in step 3 of module M00117.
4. 2-Polyprenylphenol <=> 2-Polyprenyl-6-hydroxyphenol. 2-Polyprenylphenol + Prephenate + Acceptor <=> 2-Polyprenyl-6-hydroxyphenol + Phenylpyruvate + CO2 + Reduced acceptor (R13439, EC 1.97.1.15). Catalysed by 2-(all-trans-polyprenyl)phenol 6-hydroxylase (prephenate) UbiU: DK843_16580; 2-(all-trans-polyprenyl)phenol 6-hydroxylase (prephenate) UbiV: DK843_16575.
5. 2-Polyprenyl-6-hydroxyphenol <=> 2-Polyprenyl-6-methoxyphenol. Reaction R08769 (DK843_18150), as in step 5 of module M00117.
6. 2-Polyprenyl-6-methoxyphenol <=> 2-Methoxy-6-all-trans-polyprenyl-1,4-benzoquinol. 2-Polyprenyl-6-methoxyphenol + Prephenate + Acceptor <=> 2-Methoxy-6-all-trans-polyprenyl-1,4-benzoquinol + Phenylpyruvate + CO2 + Reduced acceptor (R13440, EC 1.97.1.15). Catalysed by 2-(all-trans-polyprenyl)phenol 6-hydroxylase (prephenate) UbiU: DK843_16580; 2-(all-trans-polyprenyl)phenol 6-hydroxylase (prephenate) UbiV: DK843_16575.
7. 2-Methoxy-6-all-trans-polyprenyl-1,4-benzoquinol <=> 5-Methoxy-2-methyl-3-(all-trans-polyprenyl)benzene-1,4-diol. Reaction R09737 (DK843_17905), as in step 7 of module M00117.
8. 5-Methoxy-2-methyl-3-(all-trans-polyprenyl)benzene-1,4-diol <=> 3-Demethylubiquinol. 5-Methoxy-2-methyl-3-(all-trans-polyprenyl)benzene-1,4-diol + Prephenate + Acceptor <=> 3-Demethylubiquinol + Phenylpyruvate + CO2 + Reduced acceptor (R13441, EC 1.97.1.15). Catalysed by 2-(all-trans-polyprenyl)phenol 6-hydroxylase (prephenate) UbiU: DK843_16580; 2-(all-trans-polyprenyl)phenol 6-hydroxylase (prephenate) UbiV: DK843_16575.
9. 3-Demethylubiquinol <=> Ubiquinol. Reaction R12657 (DK843_18150), as in step 9 of module M00117.

Shikimate pathway, phosphoenolpyruvate + erythrose-4P => chorismate (module M00022, complete in this genome)
1. Phosphoenolpyruvate + D-Erythrose 4-phosphate <=> 2-Dehydro-3-deoxy-D-arabino-heptonate 7-phosphate. Phosphoenolpyruvate + D-Erythrose 4-phosphate + H2O <=> 2-Dehydro-3-deoxy-D-arabino-heptonate 7-phosphate + Orthophosphate (R01826, EC 2.5.1.54). Catalysed by 3-deoxy-7-phosphoheptulonate synthase: DK843_14360, DK843_20495; 3-deoxy-7-phosphoheptulonate synthase: DK843_02035.
2. 2-Dehydro-3-deoxy-D-arabino-heptonate 7-phosphate <=> 3-Dehydroquinate. 2-Dehydro-3-deoxy-D-arabino-heptonate 7-phosphate <=> 3-Dehydroquinate + Orthophosphate (R03083, EC 4.2.3.4). Catalysed by 3-dehydroquinate synthase: DK843_10760.
3. 3-Dehydroquinate <=> 3-Dehydroshikimate. 3-Dehydroquinate <=> 3-Dehydroshikimate + H2O (R03084, EC 4.2.1.10). Catalysed by 3-dehydroquinate dehydratase II: aroQ (DK843_17890).
4. 3-Dehydroshikimate <=> Shikimate. Shikimate + NADP+ <=> 3-Dehydroshikimate + NADPH + H+ (R02413, EC 1.1.1.25). Catalysed by shikimate dehydrogenase: DK843_08500.
5. Shikimate <=> Shikimate 3-phosphate. ATP + Shikimate <=> ADP + Shikimate 3-phosphate (R02412, EC 2.7.1.71). Catalysed by shikimate kinase: DK843_10755.
6. Shikimate 3-phosphate <=> 5-O-(1-Carboxyvinyl)-3-phosphoshikimate. Phosphoenolpyruvate + Shikimate 3-phosphate <=> Orthophosphate + 5-O-(1-Carboxyvinyl)-3-phosphoshikimate (R03460, EC 2.5.1.19). Catalysed by 3-phosphoshikimate 1-carboxyvinyltransferase: aroA (DK843_05060).
7. 5-O-(1-Carboxyvinyl)-3-phosphoshikimate <=> Chorismate. 5-O-(1-Carboxyvinyl)-3-phosphoshikimate <=> Chorismate + Orthophosphate (R01714, EC 4.2.3.5). Catalysed by chorismate synthase: DK843_18955.

Tryptophan biosynthesis, chorismate => tryptophan (module M00023, complete in this genome)
1. Chorismate <=> Anthranilate. Chorismate + Ammonia <=> Anthranilate + Pyruvate + H2O (R00985, EC 4.1.3.27). Catalysed by anthranilate synthase component I: DK843_00875; anthranilate synthase component II: DK843_00855; anthranilate synthase: DK843_11945. Alternatively: Chorismate + L-Glutamine <=> Anthranilate + Pyruvate + L-Glutamate (R00986, EC 4.1.3.27). Catalysed by anthranilate synthase component I: DK843_00875; anthranilate synthase component II: DK843_00855; anthranilate synthase: DK843_11945.
2. Anthranilate <=> N-(5-Phospho-D-ribosyl)anthranilate. N-(5-Phospho-D-ribosyl)anthranilate + Diphosphate <=> Anthranilate + 5-Phospho-alpha-D-ribose 1-diphosphate (R01073, EC 2.4.2.18). Catalysed by anthranilate phosphoribosyltransferase: trpD (DK843_00845).
3. N-(5-Phospho-D-ribosyl)anthranilate <=> 1-(2-Carboxyphenylamino)-1-deoxy-D-ribulose 5-phosphate (R03509, EC 5.3.1.24). Catalysed by phosphoribosylanthranilate isomerase: DK843_03725.
4. 1-(2-Carboxyphenylamino)-1-deoxy-D-ribulose 5-phosphate <=> Indoleglycerol phosphate. 1-(2-Carboxyphenylamino)-1-deoxy-D-ribulose 5-phosphate <=> Indoleglycerol phosphate + CO2 + H2O (R03508, EC 4.1.1.48). Catalysed by indole-3-glycerol phosphate synthase: DK843_03460.
5. Indoleglycerol phosphate <=> L-Tryptophan. L-Serine + Indoleglycerol phosphate <=> L-Tryptophan + D-Glyceraldehyde 3-phosphate + H2O (R02722, EC 4.2.1.20). Catalysed by tryptophan synthase alpha chain: DK843_03715; tryptophan synthase beta chain: trpB (DK843_03720).

Glyoxylate cycle (module M00012, complete in this genome)
1. Acetyl-CoA + Oxaloacetate <=> Citrate. Citrate + CoA <=> Acetyl-CoA + H2O + Oxaloacetate (R00351, EC 2.3.3.1, 2.3.3.5). Catalysed by citrate synthase: gltA (DK843_18360); 2-methylcitrate synthase: DK843_00535.
2. Citrate <=> cis-Aconitate. Citrate <=> cis-Aconitate + H2O (R01325, EC 4.2.1.3). Catalysed by aconitate hydratase: acnA (DK843_09405); aconitate hydratase 2 / 2-methylisocitrate dehydratase: acnB (DK843_02380).
3. cis-Aconitate <=> Isocitrate. Isocitrate <=> cis-Aconitate + H2O (R01900, EC 4.2.1.3). Catalysed by aconitate hydratase: acnA; aconitate hydratase 2 / 2-methylisocitrate dehydratase: acnB.
4. Isocitrate <=> Glyoxylate. Isocitrate <=> Succinate + Glyoxylate (R00479, EC 4.1.3.1). Catalysed by isocitrate/methylisocitrate lyase: DK843_21005.
5. Acetyl-CoA + Glyoxylate <=> (S)-Malate. (S)-Malate + CoA <=> Acetyl-CoA + H2O + Glyoxylate (R00472, EC 2.3.3.9). Catalysed by malate synthase: DK843_06920.
6. (S)-Malate <=> Oxaloacetate. (S)-Malate + NAD+ <=> Oxaloacetate + NADH + H+ (R00342, EC 1.1.1.37). Catalysed by malate dehydrogenase: DK843_18325.

Threonine biosynthesis, aspartate => homoserine => threonine (module M00018, complete in this genome)
1. L-Aspartate <=> 4-Phospho-L-aspartate. ATP + L-Aspartate <=> ADP + 4-Phospho-L-aspartate (R00480, EC 2.7.2.4). Catalysed by aspartate kinase: DK843_18055.
2. 4-Phospho-L-aspartate <=> L-Aspartate 4-semialdehyde. L-Aspartate 4-semialdehyde + Orthophosphate + NADP+ <=> 4-Phospho-L-aspartate + NADPH + H+ (R02291, EC 1.2.1.11). Catalysed by aspartate-semialdehyde dehydrogenase: DK843_03745, asd (DK843_03750).
3. L-Aspartate 4-semialdehyde <=> L-Homoserine. L-Homoserine + NAD+ <=> L-Aspartate 4-semialdehyde + NADH + H+ (R01773, EC 1.1.1.3). Catalysed by homoserine dehydrogenase: DK843_17940. Alternatively: L-Homoserine + NADP+ <=> L-Aspartate 4-semialdehyde + NADPH + H+ (R01775, EC 1.1.1.3). Catalysed by homoserine dehydrogenase: DK843_17940.
4. L-Homoserine <=> O-Phospho-L-homoserine. ATP + L-Homoserine <=> ADP + O-Phospho-L-homoserine (R01771, EC 2.7.1.39). Catalysed by homoserine kinase type II: DK843_10960.
5. O-Phospho-L-homoserine <=> L-Threonine. O-Phospho-L-homoserine + H2O <=> L-Threonine + Orthophosphate (R01466, EC 4.2.3.1). Catalysed by threonine synthase: DK843_17950.

Leucine biosynthesis, 2-oxoisovalerate => 2-oxoisocaproate (module M00432, complete in this genome)
1. 3-Methyl-2-oxobutanoic acid + Acetyl-CoA <=> alpha-Isopropylmalate. alpha-Isopropylmalate + CoA <=> Acetyl-CoA + 3-Methyl-2-oxobutanoic acid + H2O (R01213, EC 2.3.3.13). Catalysed by 2-isopropylmalate synthase: DK843_11830.
2. alpha-Isopropylmalate <=> (2R,3S)-3-Isopropylmalate. alpha-Isopropylmalate <=> 2-Isopropylmaleate + H2O (R03968, EC 4.2.1.33). Catalysed by 3-isopropylmalate/(R)-2-methylmalate dehydratase large subunit: leuC (DK843_00825), leuC (DK843_03800); 3-isopropylmalate/(R)-2-methylmalate dehydratase small subunit: leuD (DK843_00820), leuD (DK843_03790). Then: (2R,3S)-3-Isopropylmalate <=> 2-Isopropylmaleate + H2O (R04001, EC 4.2.1.33). Catalysed by 3-isopropylmalate/(R)-2-methylmalate dehydratase large subunit: leuC; 3-isopropylmalate/(R)-2-methylmalate dehydratase small subunit: leuD.
3. (2R,3S)-3-Isopropylmalate => 4-Methyl-2-oxopentanoate. (2R,3S)-3-Isopropylmalate + NAD+ <=> (2S)-2-Isopropyl-3-oxosuccinate + NADH + H+ (R04426, EC 1.1.1.85). Catalysed by 3-isopropylmalate dehydrogenase: leuB (DK843_03770). Then: 4-Methyl-2-oxopentanoate + CO2 <=> (2S)-2-Isopropyl-3-oxosuccinate (R01652). Non-enzymatic.

dTDP-L-Rha biosynthesis, Glc-1P => dTDP-L-Rha (module M00793, complete in this genome)
1. D-Glucose 1-phosphate <=> dTDP-glucose. dTTP + D-Glucose 1-phosphate <=> Diphosphate + dTDP-glucose (R02328, EC 2.7.7.24). Catalysed by glucose-1-phosphate thymidylyltransferase: rfbA (DK843_16990).
2. dTDP-glucose <=> dTDP-4-oxo-6-deoxy-D-glucose. dTDP-glucose <=> dTDP-4-oxo-6-deoxy-D-glucose + H2O (R06513, EC 4.2.1.46). Catalysed by dTDP-glucose 4,6-dehydratase: rfbB (DK843_17000).
3. dTDP-4-oxo-6-deoxy-D-glucose <=> dTDP-4-dehydro-beta-L-rhamnose (R06514, EC 5.1.3.13). Catalysed by dTDP-4-dehydrorhamnose 3,5-epimerase: rfbC (DK843_16985).
4. dTDP-4-dehydro-beta-L-rhamnose <=> dTDP-L-rhamnose. dTDP-L-rhamnose + NADP+ <=> dTDP-4-dehydro-beta-L-rhamnose + NADPH + H+ (R02777, EC 1.1.1.133). Catalysed by dTDP-4-dehydrorhamnose reductase: rfbD (DK843_16995).

Violacein biosynthesis, tryptophan => violacein (module M00808, complete in this genome)
1. L-Tryptophan <=> IPA imine. L-Tryptophan + Oxygen <=> IPA imine + Hydrogen peroxide (R11119, EC 1.4.3.-). Catalysed by tryptophan oxidase VioA: DK843_06520.
2. IPA imine <=> Protodeoxyviolaceinic acid. 2 IPA imine <=> Protodeoxyviolaceinic acid (R11131). Catalysed by violacein biosynthesis protein VioB: vioB (DK843_06515); violacein biosynthesis protein VioE: vioE (DK843_06500).
3. Protodeoxyviolaceinic acid <=> Protoviolaceinic acid. Protodeoxyviolaceinic acid + NADPH + Oxygen + H+ <=> Protoviolaceinic acid + NADP+ + H2O (R11134, EC 1.14.13.217). Catalysed by protodeoxyviolaceinate monooxygenase: DK843_06505.
4. Protoviolaceinic acid <=> Violaceinic acid. Protoviolaceinic acid + Oxygen + NADPH + H+ <=> Violaceinic acid + NADP+ + H2O (R11135, EC 1.14.13.224). Catalysed by violacein synthase: DK843_06510.
5. Violaceinic acid => Violacein. Violaceinic acid + Oxygen <=> Violacein + CO2 + H2O (R11136). Non-enzymatic.

Phenylalanine biosynthesis, chorismate => phenylpyruvate => phenylalanine (module M00024, complete in this genome)
1. Chorismate <=> Prephenate (R01715, EC 5.4.99.5). Catalysed by chorismate mutase / prephenate dehydratase: DK843_02020.
2. Prephenate <=> Phenylpyruvate. Prephenate <=> Phenylpyruvate + H2O + CO2 (R01373, EC 4.2.1.51, 4.2.1.91). Catalysed by cyclohexadienyl dehydratase: DK843_13785; chorismate mutase / prephenate dehydratase: DK843_02020.
3. Phenylpyruvate <=> L-Phenylalanine. L-Phenylalanine + 2-Oxoglutarate <=> Phenylpyruvate + L-Glutamate (R00694, EC 2.6.1.57, 2.6.1.9). Catalysed by histidinol-phosphate aminotransferase: DK843_11730, DK843_14710; aromatic-amino-acid transaminase: DK843_02155, DK843_13240.

Cysteine biosynthesis, serine => cysteine (module M00021, complete in this genome)
1. L-Serine <=> O-Acetyl-L-serine. L-Serine + Acetyl-CoA <=> O-Acetyl-L-serine + CoA (R00586, EC 2.3.1.30). Catalysed by serine O-acetyltransferase: cysE (DK843_14680).
2. O-Acetyl-L-serine + Hydrogen sulfide <=> L-Cysteine. O-Acetyl-L-serine + Hydrogen sulfide <=> L-Cysteine + Acetate (R00897, EC 2.5.1.47). Catalysed by cysteine synthase: cysK (DK843_08370), DK843_08560.

Riboflavin biosynthesis, plants and bacteria, GTP => riboflavin/FMN/FAD (module M00125, partly present)
1. GTP <=> 2,5-Diamino-6-(5-phospho-D-ribosylamino)pyrimidin-4(3H)-one. GTP + 4 H2O <=> Formate + 2,5-Diamino-6-(5-phospho-D-ribosylamino)pyrimidin-4(3H)-one + 2 Orthophosphate (R00425, EC 3.5.4.25). Catalysed by GTP cyclohydrolase II: ribA (DK843_00230); 3,4-dihydroxy 2-butanone 4-phosphate synthase / GTP cyclohydrolase II: ribB (DK843_02195).
2. 2,5-Diamino-6-(5-phospho-D-ribosylamino)pyrimidin-4(3H)-one <=> 5-Amino-6-(5'-phosphoribosylamino)uracil. 2,5-Diamino-6-(5-phospho-D-ribosylamino)pyrimidin-4(3H)-one + H2O <=> 5-Amino-6-(5'-phosphoribosylamino)uracil + Ammonia (R03459, EC 3.5.4.26). Catalysed by diaminohydroxyphosphoribosylaminopyrimidine deaminase / 5-amino-6-(5-phosphoribosylamino)uracil reductase: ribD (DK843_19555).
3. 5-Amino-6-(5'-phosphoribosylamino)uracil <=> 5-Amino-6-(5'-phospho-D-ribitylamino)uracil. 5-Amino-6-(5'-phospho-D-ribitylamino)uracil + NADP+ <=> 5-Amino-6-(5'-phosphoribosylamino)uracil + NADPH + H+ (R03458, EC 1.1.1.193). Catalysed by diaminohydroxyphosphoribosylaminopyrimidine deaminase / 5-amino-6-(5-phosphoribosylamino)uracil reductase: ribD.
4. 5-Amino-6-(5'-phospho-D-ribitylamino)uracil <=> 5-Amino-6-(1-D-ribitylamino)uracil. Reaction R07280. No gene is listed for this step.
5. New starting compound: D-Ribulose 5-phosphate <=> L-3,4-Dihydroxybutan-2-one 4-phosphate. D-Ribulose 5-phosphate <=> L-3,4-Dihydroxybutan-2-one 4-phosphate + Formate (R07281, EC 4.1.99.12). Catalysed by 3,4-dihydroxy 2-butanone 4-phosphate synthase: ribB (DK843_15845); 3,4-dihydroxy 2-butanone 4-phosphate synthase / GTP cyclohydrolase II: ribB.
6. 5-Amino-6-(1-D-ribitylamino)uracil + L-3,4-Dihydroxybutan-2-one 4-phosphate <=> 6,7-Dimethyl-8-(D-ribityl)lumazine. 5-Amino-6-(1-D-ribitylamino)uracil + L-3,4-Dihydroxybutan-2-one 4-phosphate <=> 6,7-Dimethyl-8-(D-ribityl)lumazine + 2 H2O + Orthophosphate (R04457, EC 2.5.1.78). Catalysed by 6,7-dimethyl-8-ribityllumazine synthase: DK843_02200.
7. 6,7-Dimethyl-8-(D-ribityl)lumazine <=> Riboflavin. 2 6,7-Dimethyl-8-(D-ribityl)lumazine <=> Riboflavin + 5-Amino-6-(1-D-ribitylamino)uracil (R00066, EC 2.5.1.9). Catalysed by riboflavin synthase: DK843_02185, DK843_15840.
8. Riboflavin <=> FMN. ATP + Riboflavin <=> ADP + FMN (R00549, EC 2.7.1.26). Catalysed by riboflavin kinase / FMN adenylyltransferase: DK843_08415.
9. FMN <=> FAD. ATP + FMN <=> Diphosphate + FAD (R00161, EC 2.7.7.2). Catalysed by riboflavin kinase / FMN adenylyltransferase: DK843_08415.

C5 isoprenoid biosynthesis, non-mevalonate pathway (module M00096, partly present)
1. D-Glyceraldehyde 3-phosphate + Pyruvate <=> 1-Deoxy-D-xylulose 5-phosphate. Pyruvate + D-Glyceraldehyde 3-phosphate <=> 1-Deoxy-D-xylulose 5-phosphate + CO2 (R05636, EC 2.2.1.7). Catalysed by 1-deoxy-D-xylulose-5-phosphate synthase: DK843_03365.
